Cardiolipin Biosynthesis CL(i-15:0/i-15:0/a-17:0/a-17:0) (SMP0512881)

Organism: Mus musculus
Category: Metabolite Pathway / Metabolic

Description:
Cardiolipin (CL) is an important component of the inner mitochondrial membrane where it constitutes about 20% of the total lipid composition. It is essential for the optimal function of numerous enzymes that are involved in mitochondrial energy metabolism (Wikipedia). Cardiolipin biosynthesis occurs mainly in the mitochondria, but there also exists an alternative synthesis route for CDP-diacylglycerol that takes place in the endoplasmic reticulum. This second route may supplement this pathway. All membrane-localized enzymes are coloured dark green in the image. First, dihydroxyacetone phosphate (or glycerone phosphate) from glycolysis is used by the cytosolic enzyme glycerol-3-phosphate dehydrogenase [NAD(+)] to synthesize sn-glycerol 3-phosphate. Second, the mitochondrial outer membrane enzyme glycerol-3-phosphate acyltransferase esterifies an acyl-group to the sn-1 position of sn-glycerol 3-phosphate to form 1-acyl-sn-glycerol 3-phosphate (lysophosphatidic acid or LPA). Third, the enzyme 1-acyl-sn-glycerol-3-phosphate acyltransferase converts LPA into phosphatidic acid (PA or 1,2-diacyl-sn-glycerol 3-phosphate) by esterifying an acyl-group to the sn-2 position of the glycerol backbone. PA is then transferred to the inner mitochondrial membrane to continue cardiolipin synthesis. Fourth, magnesium-dependent phosphatidate cytidylyltransferase catalyzes the conversion of PA into CDP-diacylglycerol. Fifth, CDP-diacylglycerol--glycerol-3-phosphate 3-phosphatidyltransferase synthesizes phosphatidylglycerophosphate (PGP). Sixth, phosphatidylglycerophosphatase and protein-tyrosine phosphatase dephosphorylates PGP to form phosphatidylglycerol (PG). Last, cardiolipin synthase catalyzes the synthesis of cardiolipin by transferring a phosphatidyl group from a second CDP-diacylglycerol to PG. It requires a divalent metal cation cofactor.

Reactions among these elements:
1. Dihydroxyacetone phosphate + NADH => Glycerol 3-phosphate + NAD; catalyst: Glycerol-3-phosphate dehydrogenase [NAD(+)], cytoplasmic (Gpd1)
2. Isopentadecanoyl-CoA + Glycerol 3-phosphate => Coenzyme A + LysoPA(i-15:0/0:0); catalyst: Glycerol-3-phosphate acyltransferase

Proteins:
Glycerol-3-phosphate dehydrogenase [NAD(+)], cytoplasmic (Gpd1, P13707); Glycerol-3-phosphate dehydrogenase [NAD(+)], cytoplasmic (Gpd1, Q5DTS5); 1-Acyl-sn-glycerol-3-phosphate acyltransferase epsilon (Agpat5, Q9D1E8); 1-acyl-sn-glycerol-3-phosphate acyltransferase epsilon (Agpat5, Q8CGN6); Phosphatidate cytidylyltransferase 2 (Cds2, Q99L43); Phosphatidate cytidylyltransferase 2 (Cds2, Q6NSU1); CDP-diacylglycerol--glycerol-3-phosphate 3-phosphatidyltransferase, mitochondrial (Pgs1, Q8BHF7); CDP-diacylglycerol--glycerol-3-phosphate 3-phosphatidyltransferase, mitochondrial (Pgs1, Q8R4R7); Phosphatidylglycerophosphatase and protein-tyrosine phosphatase 1 (Ptpmt1, Q66GT5); Phosphatidylglycerophosphatase and protein-tyrosine phosphatase 1 (Ptpmt1, Q9D622); Glycerol-3-phosphate acyltransferase; Cardiolipin synthase

Genes in the diagram:
Gpam, Crls1

Metabolites:
CDP-DG(a-17:0/a-17:0); CDP-DG(i-15:0/i-15:0); Coenzyme A; Cytidine monophosphate; Cytidine triphosphate; Dihydroxyacetone phosphate; Glycerol 3-phosphate; Hydrogen Ion; Isopentadecanoyl-CoA; LysoPA(i-15:0/0:0); NAD; NADH; PA(i-15:0/i-15:0); PG(16:0/16:0); Phosphate; Pyrophosphate; Water

References:
PMID 3027100, PMID 3755721, PMID 3015943, PMID 1721057, PMID 16682971, PMID 16141072